Path2Models BMID000000140926: Tryptophan metabolism
Organism: Geobacter metallireducens (strain GS-15 / ATCC 53774 / DSM 7210)
10 reactions and 28 genes.
The model assigns no subsystems; reactions are grouped by the KEGG pathway of their KEGG reaction, so a group may be only a fragment of its pathway. Arrows are two-way because the pipeline did not curate directions.

reaction | equation | compartment | EC | gene rule | PMID
(S)-3-Hydroxybutanoyl-CoA hydro-lyase | H2O + crotonoyl-CoA(4-) ⇌ (S)-3-hydroxybutanoyl-CoA(4-) | intracellular | 4.2.1.-, 4.2.1.116, 4.2.1.17, 4.2.1.55 | Gmet_2196 or Gmet_1716 or Gmet_2212 or MetaCyc_GHNY_1600_MONOMER or MetaCyc_GHNY_2126_MONOMER or MetaCyc_GHNY_2188_MONOMER or MetaCyc_GHNY_2234_MONOMER or MetaCyc_GHNY_2242_MONOMER or MetaCyc_GHNY_2250_MONOMER or MetaCyc_GHNY_3332_MONOMER or MetaCyc_GHNY_3339_MONOMER or MetaCyc_GHNY_3353_MONOMER | -
(S)-3-Hydroxybutanoyl-CoA:NAD+ oxidoreductase | H(+) + NADH(2-) + acetoacetyl-CoA(4-) ⇌ (S)-3-hydroxybutanoyl-CoA(4-) + NAD(+) | intracellular | 1.1.1.157, 1.1.1.211, 1.1.1.35 | Gmet_2196 or Gmet_1717 or Gmet_2072 or Gmet_2203 or Gmet_2269 | -
2-oxoadipate dehydrogenase complex | CoA + 2-oxoadipate(2-) + NAD(+) ⇌ NADH(2-) + CO(2) + glutaryl-CoA(5-) | intracellular | 1.2.1.52, 1.2.4.2, 1.8.1.4, 2.3.1.61 | Gmet_2769 | -
Glutaryl-CoA:(acceptor) 2,3-oxidoreductase (decarboxylating) | CO(2) + crotonoyl-CoA(4-) + a reduced electron-transfer flavoprotein ⇌ Electron-transferring flavoprotein + glutaryl-CoA(5-) | intracellular | 1.3.8.6, 1.3.99.7 | Gmet_2075 | -
Acetyl-CoA:acetyl-CoA C-acetyltransferase | CoA + acetoacetyl-CoA(4-) ⇌ 2 acetyl-CoA(4-) | intracellular | 2.3.1.16, 2.3.1.9 | Gmet_1719 or Gmet_2074 or Gmet_2197 or Gmet_2213 or Gmet_2268 or Gmet_3302 | -
N-Formylanthranilate amidohydrolase | H2O + N-formylanthranilate ⇌ H(+) + anthranilate + formate | intracellular | 3.5.1.9 | Gmet_0042 | -
N-Formyl-L-kynurenine amidohydrolase | H(+) + L-kynurenine zwitterion + formate ⇌ N-formyl-L-kynurenine zwitterion + H2O | intracellular | 3.5.1.9 | Gmet_0042 | -
Aryl-formylamine amidohydrolase | H2O + 5-hydroxy-N-formylkynurenine ⇌ H(+) + 5-hydroxy-L-kynurenine + formate | intracellular | 3.5.1.9 | Gmet_0042 | -
R04293 | H2O + quinolinate(2-) ⇌ cis,cis-2-amino-3-(3-oxoprop-1-enyl)but-2-enedioate | intracellular | - | - | -
3-Indoleacetonitrile aminohydrolase | H(+) + indole-3-acetonitrile + 2 H2O ⇌ H(+) + NH4(+) + indole-3-acetate | intracellular | 3.5.5.1 | MetaCyc_GHNY_717_MONOMER or MetaCyc_GHNY_2907_MONOMER or MetaCyc_GHNY_3592_MONOMER | -

Genes: Gmet_2196, Gmet_1717, Gmet_2072, Gmet_2203, Gmet_2269, Gmet_1716, Gmet_2212, MetaCyc_GHNY_1600_MONOMER, MetaCyc_GHNY_2126_MONOMER, MetaCyc_GHNY_2188_MONOMER, MetaCyc_GHNY_2234_MONOMER, MetaCyc_GHNY_2242_MONOMER, MetaCyc_GHNY_2250_MONOMER, MetaCyc_GHNY_3332_MONOMER, MetaCyc_GHNY_3339_MONOMER, MetaCyc_GHNY_3353_MONOMER, Gmet_1719, Gmet_2074, Gmet_2197, Gmet_2213, Gmet_2268, Gmet_3302, Gmet_2075, Gmet_0042, Gmet_2769, MetaCyc_GHNY_717_MONOMER, MetaCyc_GHNY_2907_MONOMER, MetaCyc_GHNY_3592_MONOMER